A KEGG organism pathway
Organism: Novosphingobium resinovorum (Prokaryotes > Bacteria > Alphaproteobacteria > Novosphingobium) (part 3 of 10)
Genes are placed on KEGG's reference pathway by orthology. The organism may not use every step.

[Reaction sequence 22]
4. Adenosine <=> Inosine. Adenosine + H2O <=> Inosine + Ammonia (R01560, EC 3.5.4.4). Catalysed by adenosine deaminase: BES08_00715; purine-nucleoside/S-methyl-5'-thioadenosine phosphorylase / adenosine deaminase: BES08_14925.
5. Inosine <=> Hypoxanthine. Inosine + Orthophosphate <=> Hypoxanthine + alpha-D-Ribose 1-phosphate (R01863, EC 2.4.2.1). Catalysed by purine-nucleoside/S-methyl-5'-thioadenosine phosphorylase / adenosine deaminase: BES08_14925.
6. Hypoxanthine <=> Xanthine. Hypoxanthine + NAD+ + H2O <=> Xanthine + NADH + H+ (R01768, EC 1.17.1.4). Catalysed by xanthine dehydrogenase YagR molybdenum-binding subunit: BES08_00585, BES08_17910, BES08_27955; xanthine dehydrogenase YagS FAD-binding subunit: BES08_00580, BES08_17915, BES08_27950; xanthine dehydrogenase small subunit: BES08_00665; xanthine dehydrogenase large subunit: BES08_00670; xanthine dehydrogenase YagT iron-sulfur-binding subunit: BES08_00575, BES08_17920, BES08_27945.
7. Xanthine <=> Urate. Xanthine + NAD+ + H2O <=> Urate + NADH + H+ (R02103, EC 1.17.1.4). Catalysed by xanthine dehydrogenase YagR molybdenum-binding subunit: BES08_00585, BES08_17910, BES08_27955; xanthine dehydrogenase YagS FAD-binding subunit: BES08_00580, BES08_17915, BES08_27950; xanthine dehydrogenase small subunit: BES08_00665; xanthine dehydrogenase large subunit: BES08_00670; xanthine dehydrogenase YagT iron-sulfur-binding subunit: BES08_00575, BES08_17920, BES08_27945.

[Reaction sequence 23]
1. L-Glutamate <=> N-Acetyl-L-glutamate. Acetyl-CoA + L-Glutamate <=> CoA + N-Acetyl-L-glutamate (R00259, EC 2.3.1.1). Catalysed by glutamate N-acetyltransferase / amino-acid N-acetyltransferase: BES08_02350.
2. N-Acetyl-L-glutamate <=> N-Acetyl-L-glutamate 5-phosphate. ATP + N-Acetyl-L-glutamate <=> ADP + N-Acetyl-L-glutamate 5-phosphate (R02649, EC 2.7.2.8). Catalysed by acetylglutamate kinase: BES08_17335.
3. N-Acetyl-L-glutamate 5-phosphate <=> N-Acetyl-L-glutamate 5-semialdehyde. N-Acetyl-L-glutamate 5-semialdehyde + Orthophosphate + NADP+ <=> N-Acetyl-L-glutamate 5-phosphate + NADPH + H+ (R03443, EC 1.2.1.38). Catalysed by N-acetyl-gamma-glutamyl-phosphate reductase: BES08_16415.
4. N-Acetyl-L-glutamate 5-semialdehyde <=> N-Acetylornithine. N-Acetylornithine + 2-Oxoglutarate <=> N-Acetyl-L-glutamate 5-semialdehyde + L-Glutamate (R02283, EC 2.6.1.11). Catalysed by acetylornithine/N-succinyldiaminopimelate aminotransferase: BES08_15475.
5. N-Acetylornithine <=> L-Ornithine. N-Acetylornithine + L-Glutamate <=> L-Ornithine + N-Acetyl-L-glutamate (R02282, EC 2.3.1.35). Catalysed by glutamate N-acetyltransferase / amino-acid N-acetyltransferase: BES08_02350.

[Reaction sequence 24]
1. IMP <=> Xanthosine 5'-phosphate. IMP + NAD+ + H2O <=> Xanthosine 5'-phosphate + NADH + H+ (R01130, EC 1.1.1.205). Catalysed by IMP dehydrogenase: BES08_07820.
2. Xanthosine 5'-phosphate <=> GMP. ATP + Xanthosine 5'-phosphate + Ammonia <=> AMP + Diphosphate + GMP (R01230, EC 6.3.5.2). Catalysed by GMP synthase (glutamine-hydrolysing): BES08_05410, BES08_11640. Alternatively: ATP + Xanthosine 5'-phosphate + L-Glutamine + H2O <=> AMP + Diphosphate + GMP + L-Glutamate (R01231, EC 6.3.5.2). Catalysed by GMP synthase (glutamine-hydrolysing): BES08_05410, BES08_11640.
3. GMP <=> GDP. ATP + GMP <=> ADP + GDP (R00332, EC 2.7.4.8). Catalysed by guanylate kinase: BES08_17100.
4. GDP <=> GTP. ATP + GDP <=> ADP + GTP (R00330, EC 2.7.4.6). Catalysed by nucleoside-diphosphate kinase: BES08_05525.

[Reaction sequence 25]
1. UMP <=> UDP. ATP + UMP <=> ADP + UDP (R00158, EC 2.7.4.22). Catalysed by uridylate kinase: BES08_01225.
2. UDP <=> UTP. ATP + UDP <=> ADP + UTP (R00156, EC 2.7.4.6). Catalysed by nucleoside-diphosphate kinase: BES08_05525.
3. UTP <=> CTP. ATP + UTP + Ammonia <=> ADP + Orthophosphate + CTP (R00571, EC 6.3.4.2). Catalysed by CTP synthase: BES08_03275. Alternatively: ATP + UTP + L-Glutamine + H2O <=> ADP + Orthophosphate + CTP + L-Glutamate (R00573, EC 6.3.4.2). Catalysed by CTP synthase: BES08_03275.
4. CTP <=> CDP. ATP + CDP <=> ADP + CTP (R00570, EC 2.7.4.6). Catalysed by nucleoside-diphosphate kinase: BES08_05525.

[Reaction sequence 26]
1. L-Aspartate <=> 4-Phospho-L-aspartate. Reaction R00480 (BES08_16865, BES08_28560), as in step 1 of reaction sequence 8.
2. 4-Phospho-L-aspartate <=> L-Aspartate 4-semialdehyde. Reaction R02291 (BES08_01740, BES08_11225), as in step 2 of reaction sequence 8.
3. L-Aspartate 4-semialdehyde <=> L-2,4-Diaminobutanoate. L-Glutamate + L-Aspartate 4-semialdehyde <=> 2-Oxoglutarate + L-2,4-Diaminobutanoate (R06977, EC 2.6.1.76). Catalysed by diaminobutyrate-2-oxoglutarate transaminase: BES08_28575.
4. L-2,4-Diaminobutanoate <=> N(gamma)-Acetyldiaminobutyrate. L-2,4-Diaminobutanoate + Acetyl-CoA <=> N(gamma)-Acetyldiaminobutyrate + CoA (R06978, EC 2.3.1.178). Catalysed by L-2,4-diaminobutyric acid acetyltransferase: BES08_28580.
5. N(gamma)-Acetyldiaminobutyrate <=> Ectoine. N(gamma)-Acetyldiaminobutyrate <=> H2O + Ectoine (R06979, EC 4.2.1.108). Catalysed by L-ectoine synthase: BES08_28570.

[Reaction sequence 27]
1. D-Glucuronate <=> D-Fructuronate (R01482, EC 5.3.1.12). Catalysed by glucuronate isomerase: BES08_15290.
2. D-Fructuronate <=> D-Mannonate. D-Mannonate + NAD+ <=> D-Fructuronate + NADH + H+ (R02454, EC 1.1.1.57). Catalysed by fructuronate reductase: BES08_15285.
3. D-Mannonate <=> 2-Dehydro-3-deoxy-D-gluconate. D-Mannonate <=> 2-Dehydro-3-deoxy-D-gluconate + H2O (R05606, EC 4.2.1.8). Catalysed by mannonate dehydratase: BES08_20280, BES08_24965.
4. 2-Dehydro-3-deoxy-D-gluconate <=> 2-Dehydro-3-deoxy-6-phospho-D-gluconate. ATP + 2-Dehydro-3-deoxy-D-gluconate <=> ADP + 2-Dehydro-3-deoxy-6-phospho-D-gluconate (R01541, EC 2.7.1.45). Catalysed by 2-dehydro-3-deoxygluconokinase: BES08_00080, BES08_15220, BES08_24970.
5. 2-Dehydro-3-deoxy-6-phospho-D-gluconate <=> Pyruvate + D-Glyceraldehyde 3-phosphate. 2-Dehydro-3-deoxy-6-phospho-D-gluconate <=> D-Glyceraldehyde 3-phosphate + Pyruvate (R05605, EC 4.1.2.14). Catalysed by 2-dehydro-3-deoxyphosphogluconate aldolase / (4S)-4-hydroxy-2-oxoglutarate aldolase: BES08_09990.

[Reaction sequence 28]
1. L-Histidine <=> Urocanate. L-Histidine <=> Urocanate + Ammonia (R01168, EC 4.3.1.3). Catalysed by histidine ammonia-lyase: BES08_19760.
2. Urocanate <=> 4-Imidazolone-5-propanoate. 4-Imidazolone-5-propanoate <=> Urocanate + H2O (R02914, EC 4.2.1.49). Catalysed by urocanate hydratase: BES08_19770.
3. 4-Imidazolone-5-propanoate <=> N-Formimino-L-glutamate. 4-Imidazolone-5-propanoate + H2O <=> N-Formimino-L-glutamate (R02288, EC 3.5.2.7). Catalysed by imidazolonepropionase: BES08_19755.
4. N-Formimino-L-glutamate <=> N-Formyl-L-glutamate. N-Formimino-L-glutamate + H2O <=> N-Formyl-L-glutamate + Ammonia (R02286, EC 3.5.3.13). Catalysed by formimidoylglutamate deiminase: BES08_19750.
5. N-Formyl-L-glutamate <=> L-Glutamate. N-Formyl-L-glutamate + H2O <=> Formate + L-Glutamate (R00525, EC 3.5.1.68). Catalysed by N-formylglutamate deformylase: BES08_19765.

[Reaction sequence 29]
1. D-Fructose 6-phosphate + D-Glyceraldehyde 3-phosphate <=> D-Erythrose 4-phosphate + D-Xylulose 5-phosphate (R01067, EC 2.2.1.1). Catalysed by transketolase: BES08_02645, BES08_14720, BES08_14725.
2. D-Erythrose 4-phosphate + D-Fructose 6-phosphate <=> Sedoheptulose 7-phosphate + D-Glyceraldehyde 3-phosphate. Sedoheptulose 7-phosphate + D-Glyceraldehyde 3-phosphate <=> D-Erythrose 4-phosphate + D-Fructose 6-phosphate (R08575, EC 2.2.1.2). Catalysed by transaldolase: BES08_05260.
3. Sedoheptulose 7-phosphate + D-Glyceraldehyde 3-phosphate <=> D-Ribose 5-phosphate + D-Xylulose 5-phosphate (R01641, EC 2.2.1.1). Catalysed by transketolase: BES08_02645, BES08_14720, BES08_14725.
4. D-Xylulose 5-phosphate <=> D-Ribulose 5-phosphate. D-Ribulose 5-phosphate <=> D-Xylulose 5-phosphate (R01529, EC 5.1.3.1). Catalysed by ribulose-phosphate 3-epimerase: BES08_12675.
5. D-Ribulose 5-phosphate <=> D-Ribose 5-phosphate. D-Ribose 5-phosphate <=> D-Ribulose 5-phosphate (R01056, EC 5.3.1.6). Catalysed by ribose 5-phosphate isomerase B: BES08_03485.

[Reaction sequence 30]
1. Pantothenate <=> D-4'-Phosphopantothenate. ATP + Pantothenate <=> ADP + D-4'-Phosphopantothenate (R03018, EC 2.7.1.33). Catalysed by type III pantothenate kinase: BES08_03150.
2. D-4'-Phosphopantothenate <=> (R)-4'-Phosphopantothenoyl-L-cysteine. CTP + D-4'-Phosphopantothenate + L-Cysteine <=> CMP + Diphosphate + (R)-4'-Phosphopantothenoyl-L-cysteine (R04231, EC 6.3.2.5). Catalysed by phosphopantothenoylcysteine decarboxylase / phosphopantothenate---cysteine ligase: BES08_10430.
3. (R)-4'-Phosphopantothenoyl-L-cysteine <=> Pantetheine 4'-phosphate. (R)-4'-Phosphopantothenoyl-L-cysteine <=> Pantetheine 4'-phosphate + CO2 (R03269, EC 4.1.1.36). Catalysed by phosphopantothenoylcysteine decarboxylase / phosphopantothenate---cysteine ligase: BES08_10430.
4. Pantetheine 4'-phosphate <=> Dephospho-CoA. ATP + Pantetheine 4'-phosphate <=> Diphosphate + Dephospho-CoA (R03035, EC 2.7.7.3). Catalysed by pantetheine-phosphate adenylyltransferase: BES08_03405.
5. Dephospho-CoA <=> CoA. ATP + Dephospho-CoA <=> ADP + CoA (R00130, EC 2.7.1.24). Catalysed by dephospho-CoA kinase: BES08_13625.

[Reaction sequence 31]
1. Pimeloyl-[acyl-carrier protein] <=> 8-Amino-7-oxononanoate. Pimeloyl-[acyl-carrier protein] + L-Alanine <=> 8-Amino-7-oxononanoate + Acyl-carrier protein + CO2 (R10124, EC 2.3.1.47). Catalysed by 8-amino-7-oxononanoate synthase: BES08_11565, BES08_16475.
2. New starting compound: Pimeloyl-CoA <=> 8-Amino-7-oxononanoate. Pimeloyl-CoA + L-Alanine <=> 8-Amino-7-oxononanoate + CoA + CO2 (R03210, EC 2.3.1.47). Catalysed by 8-amino-7-oxononanoate synthase: BES08_11565, BES08_16475.
3. 8-Amino-7-oxononanoate <=> 7,8-Diaminononanoate. S-Adenosyl-L-methionine + 8-Amino-7-oxononanoate <=> S-Adenosyl-4-methylthio-2-oxobutanoate + 7,8-Diaminononanoate (R03231, EC 2.6.1.62). Catalysed by adenosylmethionine---8-amino-7-oxononanoate aminotransferase: BES08_16455, BES08_30670.
4. 7,8-Diaminononanoate <=> Dethiobiotin. ATP + 7,8-Diaminononanoate + CO2 <=> ADP + Orthophosphate + Dethiobiotin (R03182, EC 6.3.3.3). Catalysed by dethiobiotin synthetase: BES08_16460, BES08_30675.
5. Dethiobiotin <=> Biotin. Dethiobiotin + Sulfur donor + 2 S-Adenosyl-L-methionine + 2 e- + 2 H+ <=> Biotin + 2 L-Methionine + 2 5'-Deoxyadenosine (R01078, EC 2.8.1.6). Catalysed by biotin synthase: BES08_02170, BES08_23035.

[Reaction sequence 32]
1. GTP <=> (8S)-3',8-Cyclo-7,8-dihydroguanosine 5'-triphosphate. GTP + S-Adenosyl-L-methionine + Reduced acceptor <=> (8S)-3',8-Cyclo-7,8-dihydroguanosine 5'-triphosphate + 5'-Deoxyadenosine + L-Methionine + Acceptor (R09394, EC 4.1.99.22). Catalysed by GTP 3',8-cyclase: BES08_15745.
2. (8S)-3',8-Cyclo-7,8-dihydroguanosine 5'-triphosphate <=> Precursor Z. (8S)-3',8-Cyclo-7,8-dihydroguanosine 5'-triphosphate + H2O <=> Precursor Z + Diphosphate (R11372, EC 4.6.1.17). Catalysed by cyclic pyranopterin monophosphate synthase: BES08_03225.
3. Precursor Z <=> Molybdopterin. Precursor Z + 2 Thiocarboxy-[sulfur-carrier protein] <=> Molybdopterin + 2 Sulfur-carrier protein (R09395, EC 2.8.1.12). Catalysed by molybdopterin synthase catalytic subunit: BES08_15755.
4. Molybdopterin <=> Adenylated molybdopterin. ATP + Molybdopterin <=> Diphosphate + Adenylated molybdopterin (R09726, EC 2.7.7.75). Catalysed by molybdopterin adenylyltransferase: BES08_01960.
5. Adenylated molybdopterin <=> Molybdoenzyme molybdenum cofactor. Adenylated molybdopterin + Molybdate <=> Molybdoenzyme molybdenum cofactor + AMP + H2O (R09735, EC 2.10.1.1). Catalysed by molybdopterin molybdotransferase: BES08_03220, BES08_18745.

[Reaction sequence 33]
1. IMP <=> N6-(1,2-Dicarboxyethyl)-AMP. GTP + IMP + L-Aspartate <=> GDP + Orthophosphate + N6-(1,2-Dicarboxyethyl)-AMP (R01135, EC 6.3.4.4). Catalysed by adenylosuccinate synthase: BES08_01365.
2. N6-(1,2-Dicarboxyethyl)-AMP <=> AMP. N6-(1,2-Dicarboxyethyl)-AMP <=> Fumarate + AMP (R01083, EC 4.3.2.2). Catalysed by adenylosuccinate lyase: BES08_07525.
3. AMP <=> ADP. ATP + AMP <=> 2 ADP (R00127, EC 2.7.4.3). Catalysed by adenylate kinase: BES08_09165.
4. ADP <=> ATP. ATP + NDP <=> ADP + Nucleoside triphosphate (R00331, EC 2.7.4.6). Catalysed by nucleoside-diphosphate kinase: BES08_05525.

[Reaction sequence 34]
1. beta-D-Glucose 6-phosphate <=> D-Glucono-1,5-lactone 6-phosphate. beta-D-Glucose 6-phosphate + NADP+ <=> D-Glucono-1,5-lactone 6-phosphate + NADPH + H+ (R02736, EC 1.1.1.363, 1.1.1.49). Catalysed by glucose-6-phosphate 1-dehydrogenase: BES08_09975.
2. D-Glucono-1,5-lactone 6-phosphate <=> 6-Phospho-D-gluconate. D-Glucono-1,5-lactone 6-phosphate + H2O <=> 6-Phospho-D-gluconate (R02035, EC 3.1.1.31). Catalysed by 6-phosphogluconolactonase: BES08_11710; 6-phosphogluconolactonase: BES08_28900.
3. 6-Phospho-D-gluconate <=> 2-Dehydro-3-deoxy-6-phospho-D-gluconate. 6-Phospho-D-gluconate <=> 2-Dehydro-3-deoxy-6-phospho-D-gluconate + H2O (R02036, EC 4.2.1.12). Catalysed by phosphogluconate dehydratase: BES08_09980.
4. 2-Dehydro-3-deoxy-6-phospho-D-gluconate <=> D-Glyceraldehyde 3-phosphate + Pyruvate. Reaction R05605 (BES08_09990), as in step 5 of reaction sequence 27.

[Reaction sequence 35]
1. Sulfate <=> Adenylyl sulfate. ATP + Sulfate <=> Diphosphate + Adenylyl sulfate (R00529, EC 2.7.7.4). Catalysed by bifunctional enzyme CysN/CysC: BES08_04945; sulfate adenylyltransferase subunit 2: BES08_04950.
2. Adenylyl sulfate <=> 3'-Phosphoadenylyl sulfate. ATP + Adenylyl sulfate <=> ADP + 3'-Phosphoadenylyl sulfate (R00509, EC 2.7.1.25). Catalysed by bifunctional enzyme CysN/CysC: BES08_04945.
3. 3'-Phosphoadenylyl sulfate <=> Sulfite. Thioredoxin + 3'-Phosphoadenylyl sulfate <=> Thioredoxin disulfide + Sulfite + Adenosine 3',5'-bisphosphate (R02021, EC 1.8.4.8). Catalysed by phosphoadenosine phosphosulfate reductase: BES08_00825.
4. Sulfite <=> Hydrogen sulfide. Hydrogen sulfide + 3 NADP+ + 3 H2O <=> Sulfite + 3 NADPH + 3 H+ (R00858, EC 1.8.1.2). Catalysed by sulfite reductase (NADPH) flavoprotein alpha-component: BES08_16100; sulfite reductase (NADPH) hemoprotein beta-component: BES08_00835, BES08_27515.

[Reaction sequence 36]
1. Glycine + Lipoylprotein <=> [Protein]-S8-aminomethyldihydrolipoyllysine + CO2 (R03425, EC 1.4.4.2). Catalysed by glycine cleavage system P protein (glycine dehydrogenase) subunit 1: BES08_04430; glycine cleavage system P protein (glycine dehydrogenase) subunit 2: BES08_04425.
2. [Protein]-S8-aminomethyldihydrolipoyllysine + Tetrahydrofolate <=> Dihydrolipoylprotein + 5,10-Methylenetetrahydrofolate + Ammonia (R04125, EC 2.1.2.10). Catalysed by glycine cleavage system T protein (aminomethyltransferase): BES08_04440.
3. Dihydrolipoylprotein <=> Lipoylprotein. Dihydrolipoylprotein + NAD+ <=> Lipoylprotein + NADH + H+ (R03815, EC 1.8.1.4). Catalysed by dihydrolipoyl dehydrogenase: BES08_03990, BES08_09070.
4. From the substrate of step 2: Glycine + Tetrahydrofolate <=> Ammonia + 5,10-Methylenetetrahydrofolate. Glycine + Tetrahydrofolate + NAD+ <=> 5,10-Methylenetetrahydrofolate + Ammonia + CO2 + NADH + H+ (R01221, EC 1.4.1.27). Catalysed by glycine cleavage system P protein (glycine dehydrogenase) subunit 1: BES08_04430; glycine cleavage system P protein (glycine dehydrogenase) subunit 2: BES08_04425; dihydrolipoyl dehydrogenase: BES08_03990, BES08_09070; glycine cleavage system T protein (aminomethyltransferase): BES08_04440; glycine cleavage system H protein: BES08_04435.

[Reaction sequence 37]
1. Catechol <=> cis,cis-Muconate. Catechol + Oxygen <=> cis,cis-Muconate (R00817, EC 1.13.11.1). Catalysed by catechol 1,2-dioxygenase: catA (BES08_19595).
2. cis,cis-Muconate <=> (S)-5-Oxo-2,5-dihydrofuran-2-acetate (R06989, EC 5.5.1.1). Catalysed by muconate cycloisomerase: catB (BES08_19605).
3. (S)-5-Oxo-2,5-dihydrofuran-2-acetate <=> 2-Oxo-2,3-dihydrofuran-5-acetate (R06990, EC 5.3.3.4). Catalysed by muconolactone D-isomerase: catC (BES08_19600).
4. 2-Oxo-2,3-dihydrofuran-5-acetate <=> 3-Oxoadipate. 2-Oxo-2,3-dihydrofuran-5-acetate + H2O <=> 3-Oxoadipate (R02991, EC 3.1.1.24). Catalysed by 3-oxoadipate enol-lactonase: BES08_14150, catD (BES08_19575); 3-oxoadipate enol-lactonase / 4-carboxymuconolactone decarboxylase: pcaL (BES08_24935).

[Reaction sequence 38]
1. 3-Methyl-2-oxobutanoic acid + Acetyl-CoA <=> alpha-Isopropylmalate. alpha-Isopropylmalate + CoA <=> Acetyl-CoA + 3-Methyl-2-oxobutanoic acid + H2O (R01213, EC 2.3.3.13). Catalysed by 2-isopropylmalate synthase: BES08_05315.
2. alpha-Isopropylmalate => (2R,3S)-3-Isopropylmalate. alpha-Isopropylmalate <=> 2-Isopropylmaleate + H2O (R03968, EC 4.2.1.33). Catalysed by 3-isopropylmalate/(R)-2-methylmalate dehydratase large subunit: BES08_17585, BES08_21980, BES08_22405; 3-isopropylmalate/(R)-2-methylmalate dehydratase small subunit: BES08_17575, BES08_21985, BES08_22400. Then: (2R,3S)-3-Isopropylmalate <=> 2-Isopropylmaleate + H2O (R04001, EC 4.2.1.33). Catalysed by 3-isopropylmalate/(R)-2-methylmalate dehydratase large subunit: BES08_17585, BES08_21980, BES08_22405; 3-isopropylmalate/(R)-2-methylmalate dehydratase small subunit: BES08_17575, BES08_21985, BES08_22400.
3. (2R,3S)-3-Isopropylmalate <=> 4-Methyl-2-oxopentanoate. (2R,3S)-3-Isopropylmalate + NAD+ <=> (2S)-2-Isopropyl-3-oxosuccinate + NADH + H+ (R04426, EC 1.1.1.85). Catalysed by 3-isopropylmalate dehydrogenase: BES08_08045. Then: 4-Methyl-2-oxopentanoate + CO2 <=> (2S)-2-Isopropyl-3-oxosuccinate (R01652). Non-enzymatic.

[Reaction sequence 39 (genes listed for only part of it)]
1. Acetyl-CoA <=> Malonyl-CoA. ATP + Acetyl-CoA + HCO3- <=> ADP + Orthophosphate + Malonyl-CoA (R00742, EC 6.4.1.2). Catalysed by acetyl-CoA carboxylase, biotin carboxylase subunit: BES08_00760, BES08_23050; acetyl-CoA carboxylase carboxyl transferase subunit alpha: BES08_00755; acetyl-CoA carboxylase carboxyl transferase subunit beta: BES08_00770; acetyl-CoA carboxylase biotin carboxyl carrier protein: BES08_00765, BES08_23045.
2. Malonyl-CoA <=> Malonyl-[acyl-carrier protein]. Malonyl-CoA + Acyl-carrier protein <=> CoA + Malonyl-[acyl-carrier protein] (R01626, EC 2.3.1.39). Catalysed by [acyl-carrier-protein] S-malonyltransferase: BES08_01860.
3. From the substrate of step 1: Acetyl-CoA <=> Acetyl-[acyl-carrier protein]. Reaction R01624. No gene is listed for this step.
4. Acetyl-[acyl-carrier protein] + Malonyl-[acyl-carrier protein] <=> Acetoacetyl-[acp]. Reaction R04355 (BES08_07380), as in step 1 of reaction sequence 1.
Alternative to steps 3-4: Acetyl-CoA + Malonyl-[acyl-carrier protein] <=> Acetoacetyl-[acp]. Acetyl-CoA + Malonyl-[acyl-carrier protein] <=> Acetoacetyl-[acp] + CoA + CO2 (R10707, EC 2.3.1.180). Catalysed by 3-oxoacyl-[acyl-carrier-protein] synthase III: BES08_05185.

[Reaction sequence 40]
1. D-Glucose 1-phosphate <=> dTDP-glucose. dTTP + D-Glucose 1-phosphate <=> Diphosphate + dTDP-glucose (R02328, EC 2.7.7.24). Catalysed by glucose-1-phosphate thymidylyltransferase: BES08_15155.
2. dTDP-glucose <=> dTDP-4-oxo-6-deoxy-D-glucose. dTDP-glucose <=> dTDP-4-oxo-6-deoxy-D-glucose + H2O (R06513, EC 4.2.1.46). Catalysed by dTDP-glucose 4,6-dehydratase: BES08_15145.
3. dTDP-4-oxo-6-deoxy-D-glucose <=> dTDP-4-dehydro-beta-L-rhamnose (R06514, EC 5.1.3.13). Catalysed by dTDP-4-dehydrorhamnose 3,5-epimerase: BES08_15140.
4. dTDP-4-dehydro-beta-L-rhamnose <=> dTDP-L-rhamnose. dTDP-L-rhamnose + NADP+ <=> dTDP-4-dehydro-beta-L-rhamnose + NADPH + H+ (R02777, EC 1.1.1.133). Catalysed by dTDP-4-dehydrorhamnose reductase: BES08_15150.

[Reaction sequence 41]
1. Octanoyl-[acp] <=> [Lipoyl-carrier protein E2]-N6-octanoyl-L-lysine. Octanoyl-[acp] + Lipoyl-carrier protein E2 <=> [Lipoyl-carrier protein E2]-N6-octanoyl-L-lysine + Acyl-carrier protein (R12427, EC 2.3.1.181). Catalysed by lipoyl(octanoyl) transferase: BES08_10310.
2. [Lipoyl-carrier protein E2]-N6-octanoyl-L-lysine <=> Enzyme N6-(dihydrolipoyl)lysine. [Lipoyl-carrier protein E2]-N6-octanoyl-L-lysine + [Fe-S] cluster scaffold protein carrying a [4Fe-4S]2+ cluster + 2 S-Adenosyl-L-methionine + 2 Reduced [2Fe-2S] ferredoxin + 8 H+ <=> Enzyme N6-(dihydrolipoyl)lysine + [Fe-S] cluster scaffold protein + 2 Hydrogen sulfide + 4 Fe2+ + 2 L-Methionine + 2 5'-Deoxyadenosine + 2 Oxidized [2Fe-2S] ferredoxin (R12423, EC 2.8.1.8). Catalysed by lipoyl synthase: BES08_04285.
3. From the substrate of step 1: Octanoyl-[acp] <=> [Glycine cleavage system H]-N6-octanoyl-L-lysine. Octanoyl-[acp] + Glycine cleavage system H <=> [Glycine cleavage system H]-N6-octanoyl-L-lysine + Acyl-carrier protein (R12428, EC 2.3.1.181). Catalysed by lipoyl(octanoyl) transferase: BES08_10310.
4. [Glycine cleavage system H]-N6-octanoyl-L-lysine <=> Dihydrolipoylprotein. [Glycine cleavage system H]-N6-octanoyl-L-lysine + [Fe-S] cluster scaffold protein carrying a [4Fe-4S]2+ cluster + 2 S-Adenosyl-L-methionine + 2 Reduced [2Fe-2S] ferredoxin + 8 H+ <=> Dihydrolipoylprotein + [Fe-S] cluster scaffold protein + 2 Hydrogen sulfide + 4 Fe2+ + 2 L-Methionine + 2 5'-Deoxyadenosine + 2 Oxidized [2Fe-2S] ferredoxin (R12424, EC 2.8.1.8). Catalysed by lipoyl synthase: BES08_04285.

[Reaction sequence 42]
1. GMP <=> Guanosine. GMP + H2O <=> Guanosine + Orthophosphate (R01227, EC 3.1.3.5). Catalysed by 5'-nucleotidase: BES08_16320; 5'/3'-nucleotidase: BES08_08670, BES08_23070.
2. Guanosine <=> Guanine. Guanosine + Orthophosphate <=> Guanine + alpha-D-Ribose 1-phosphate (R02147, EC 2.4.2.1). Catalysed by purine-nucleoside/S-methyl-5'-thioadenosine phosphorylase / adenosine deaminase: BES08_14925.
3. Guanine <=> Xanthine. Guanine + H2O <=> Xanthine + Ammonia (R01676, EC 3.5.4.3). Catalysed by guanine deaminase: BES08_00680.
4. Xanthine <=> Urate. Reaction R02103 (BES08_00585, BES08_17910, BES08_27955, BES08_00580, BES08_17915, BES08_27950, BES08_00665, BES08_00670, BES08_00575, BES08_17920, BES08_27945), as in step 7 of reaction sequence 22.

[Reaction sequence 43]
1. Lycopene <=> gamma-Carotene (R05341, EC 5.5.1.19). Catalysed by lycopene beta-cyclase: BES08_09465.
2. gamma-Carotene <=> beta-Carotene (R03824, EC 5.5.1.19). Catalysed by lycopene beta-cyclase: BES08_09465.
3. beta-Carotene => beta-Cryptoxanthin. beta-Carotene + 2 Reduced ferredoxin + H+ + Oxygen <=> beta-Cryptoxanthin + 2 Oxidized ferredoxin + H2O (R07558, EC 1.14.15.24). Catalysed by beta-carotene 3-hydroxylase: BES08_17600.
4. beta-Cryptoxanthin => Zeaxanthin. beta-Cryptoxanthin + 2 Reduced ferredoxin + H+ + Oxygen <=> Zeaxanthin + 2 Oxidized ferredoxin + H2O (R07559, EC 1.14.15.24). Catalysed by beta-carotene 3-hydroxylase: BES08_17600.

[Reaction sequence 44]
1. 3-Phospho-D-glycerate <=> 3-Phosphonooxypyruvate. 3-Phospho-D-glycerate + NAD+ <=> 3-Phosphonooxypyruvate + NADH + H+ (R01513, EC 1.1.1.95). Catalysed by D-3-phosphoglycerate dehydrogenase / 2-oxoglutarate reductase: BES08_01340, BES08_20510.
2. 3-Phosphonooxypyruvate <=> O-Phospho-L-serine. O-Phospho-L-serine + 2-Oxoglutarate <=> 3-Phosphonooxypyruvate + L-Glutamate (R04173, EC 2.6.1.52). Catalysed by phosphoserine aminotransferase: BES08_01335.
3. O-Phospho-L-serine <=> L-Serine. O-Phospho-L-serine + H2O <=> L-Serine + Orthophosphate (R00582, EC 3.1.3.3). Catalysed by phosphoserine phosphatase: BES08_04355.

[Reaction sequence 45]
1. Chorismate <=> Prephenate (R01715, EC 5.4.99.5). Catalysed by chorismate mutase: BES08_01670.
2. Prephenate <=> Phenylpyruvate. Prephenate <=> Phenylpyruvate + H2O + CO2 (R01373, EC 4.2.1.51). Catalysed by prephenate dehydratase: BES08_14660.
3. Phenylpyruvate <=> L-Phenylalanine. L-Phenylalanine + 2-Oxoglutarate <=> Phenylpyruvate + L-Glutamate (R00694, EC 2.6.1.1, 2.6.1.57, 2.6.1.9). Catalysed by aspartate aminotransferase: BES08_11485; histidinol-phosphate aminotransferase: BES08_11655, BES08_16275; aromatic-amino-acid transaminase: BES08_20850.

[Reaction sequence 46]
1. Chorismate <=> Prephenate. Reaction R01715 (BES08_01670), as in step 1 of reaction sequence 45.
2. Prephenate <=> L-Arogenate. Oxaloacetate + L-Arogenate <=> L-Aspartate + Prephenate (R01731, EC 2.6.1.57). Catalysed by aromatic-amino-acid transaminase: BES08_20850.
3. L-Arogenate <=> L-Tyrosine. L-Arogenate + NAD+ <=> L-Tyrosine + CO2 + NADH + H+ (R00732, EC 1.3.1.43). Catalysed by cyclohexadieny/prephenate dehydrogenase: BES08_16270.

[Reaction sequence 47]
1. L-Glutamate <=> L-Glutamyl 5-phosphate. ATP + L-Glutamate <=> ADP + L-Glutamyl 5-phosphate (R00239, EC 2.7.2.11). Catalysed by glutamate 5-kinase: BES08_09670.
2. L-Glutamyl 5-phosphate <=> L-Glutamate 5-semialdehyde. L-Glutamate 5-semialdehyde + Orthophosphate + NADP+ <=> L-Glutamyl 5-phosphate + NADPH + H+ (R03313, EC 1.2.1.41). Catalysed by glutamate-5-semialdehyde dehydrogenase: BES08_13850.
3. L-Glutamate 5-semialdehyde <=> (S)-1-Pyrroline-5-carboxylate. L-Glutamate 5-semialdehyde <=> (S)-1-Pyrroline-5-carboxylate + H2O (R03314). Non-enzymatic.
4. (S)-1-Pyrroline-5-carboxylate <=> L-Proline. L-Proline + NADP+ <=> (S)-1-Pyrroline-5-carboxylate + NADPH + H+ (R01251, EC 1.5.1.2). Catalysed by pyrroline-5-carboxylate reductase: BES08_09695.

[Reaction sequence 48]
1. Propanoyl-CoA <=> (S)-Methylmalonyl-CoA. ATP + Propanoyl-CoA + HCO3- <=> ADP + Orthophosphate + (S)-Methylmalonyl-CoA (R01859, EC 6.4.1.3). Catalysed by propionyl-CoA carboxylase alpha subunit: BES08_02180; propionyl-CoA carboxylase beta subunit: BES08_02150.
2. (S)-Methylmalonyl-CoA <=> (R)-Methylmalonyl-CoA. (R)-Methylmalonyl-CoA <=> (S)-Methylmalonyl-CoA (R02765, EC 5.1.99.1). Catalysed by methylmalonyl-CoA/ethylmalonyl-CoA epimerase: BES08_02160, BES08_26595.
3. (R)-Methylmalonyl-CoA <=> Succinyl-CoA (R00833, EC 5.4.99.2). Catalysed by methylmalonyl-CoA mutase: BES08_02165.

[Reaction sequence 49]
1. alpha-D-Glucose <=> alpha-D-Glucose 6-phosphate. ATP + alpha-D-Glucose <=> ADP + alpha-D-Glucose 6-phosphate (R01786, EC 2.7.1.2). Catalysed by glucokinase: BES08_09985.
2. alpha-D-Glucose 6-phosphate <=> D-Glucose 1-phosphate. D-Glucose 1-phosphate <=> alpha-D-Glucose 6-phosphate (R00959, EC 5.4.2.2). Catalysed by phosphoglucomutase: BES08_01930.
3. D-Glucose 1-phosphate <=> UDP-glucose. UTP + D-Glucose 1-phosphate <=> Diphosphate + UDP-glucose (R00289, EC 2.7.7.9). Catalysed by UTP--glucose-1-phosphate uridylyltransferase: BES08_13480.

[Reaction sequence 50]
1. Nitrate <=> Nitrite. Nitrite + Acceptor + H2O <=> Nitrate + Reduced acceptor (R00798, EC 1.7.99.-). Catalysed by assimilatory nitrate reductase catalytic subunit: BES08_18755.
2. Nitrite <=> Ammonia. Ammonia + 3 NAD+ + 2 H2O <=> Nitrite + 3 NADH + 3 H+ (R00787, EC 1.7.1.4). Catalysed by nitrite reductase [NAD(P)H] small subunit: BES08_18760; nitrite reductase [NAD(P)H] large subunit: BES08_18765. Alternatively: Ammonia + 3 NADP+ + 2 H2O <=> Nitrite + 3 NADPH + 3 H+ (R00789, EC 1.7.1.4). Catalysed by nitrite reductase [NAD(P)H] small subunit: BES08_18760; nitrite reductase [NAD(P)H] large subunit: BES08_18765.

[Reaction sequence 51]
1. Pyruvate + Thiamin diphosphate => 2-(alpha-Hydroxyethyl)thiamine diphosphate. Pyruvate + Thiamin diphosphate <=> 2-(alpha-Hydroxyethyl)thiamine diphosphate + CO2 (R00014, EC 1.2.4.1, 2.2.1.6). Catalysed by pyruvate dehydrogenase E1 component subunit alpha: BES08_04335; pyruvate dehydrogenase E1 component subunit beta: BES08_04330; pyruvate dehydrogenase E1 component: BES08_22540; acetolactate synthase I/II/III large subunit: BES08_04365, BES08_05225, BES08_10685, BES08_25085; acetolactate synthase I/III small subunit: BES08_04370.
2. 2-(alpha-Hydroxyethyl)thiamine diphosphate + Enzyme N6-(lipoyl)lysine <=> [Dihydrolipoyllysine-residue acetyltransferase] S-acetyldihydrolipoyllysine + Thiamin diphosphate (R03270, EC 1.2.4.1). Catalysed by pyruvate dehydrogenase E1 component subunit alpha: BES08_04335; pyruvate dehydrogenase E1 component subunit beta: BES08_04330; pyruvate dehydrogenase E1 component: BES08_22540.
3. [Dihydrolipoyllysine-residue acetyltransferase] S-acetyldihydrolipoyllysine => Acetyl-CoA + Enzyme N6-(dihydrolipoyl)lysine. Acetyl-CoA + Enzyme N6-(dihydrolipoyl)lysine <=> CoA + [Dihydrolipoyllysine-residue acetyltransferase] S-acetyldihydrolipoyllysine (R02569, EC 2.3.1.12). Catalysed by pyruvate dehydrogenase E2 component (dihydrolipoyllysine-residue acetyltransferase): BES08_00900, BES08_03975, BES08_18280, BES08_24665.
Alternative to steps 1-3: Pyruvate <=> Acetyl-CoA. Pyruvate + CoA + NAD+ <=> Acetyl-CoA + CO2 + NADH + H+ (R00209, EC 1.2.1.104). Catalysed by pyruvate dehydrogenase E1 component subunit alpha: BES08_04335; pyruvate dehydrogenase E1 component subunit beta: BES08_04330; pyruvate dehydrogenase E1 component: BES08_22540; dihydrolipoyl dehydrogenase: BES08_03990, BES08_09070; pyruvate dehydrogenase E2 component (dihydrolipoyllysine-residue acetyltransferase): BES08_00900, BES08_03975, BES08_18280, BES08_24665. Alternatively: 2 Reduced ferredoxin + Acetyl-CoA + CO2 + 2 H+ <=> 2 Oxidized ferredoxin + Pyruvate + CoA (R01196, EC 1.2.7.11). Catalysed by 2-oxoglutarate/2-oxoacid ferredoxin oxidoreductase subunit alpha: BES08_07800; 2-oxoglutarate/2-oxoacid ferredoxin oxidoreductase subunit beta: BES08_07795.
4. Enzyme N6-(dihydrolipoyl)lysine <=> Enzyme N6-(lipoyl)lysine. Reaction R07618 (BES08_03990, BES08_09070), as in step 6 of reaction sequence 3.

[Reaction sequence 52]
1. Phosphatidate <=> CDP-diacylglycerol. CTP + Phosphatidate <=> Diphosphate + CDP-diacylglycerol (R01799, EC 2.7.7.41). Catalysed by phosphatidate cytidylyltransferase: BES08_01240.
2. CDP-diacylglycerol <=> Phosphatidylserine. CDP-diacylglycerol + L-Serine <=> CMP + Phosphatidylserine (R01800, EC 2.7.8.8). Catalysed by CDP-diacylglycerol---serine O-phosphatidyltransferase: BES08_01185.
3. Phosphatidylserine <=> Phosphatidylethanolamine. Phosphatidylserine <=> Phosphatidylethanolamine + CO2 (R02055, EC 4.1.1.65). Catalysed by phosphatidylserine decarboxylase: BES08_01180, BES08_25750, BES08_26085.

[Reaction sequence 53]
1. Carbamoyl phosphate + L-Ornithine <=> L-Citrulline. Carbamoyl phosphate + L-Ornithine <=> Orthophosphate + L-Citrulline (R01398, EC 2.1.3.3). Catalysed by ornithine carbamoyltransferase: BES08_15480.
2. L-Citrulline + L-Aspartate <=> N-(L-Arginino)succinate. ATP + L-Citrulline + L-Aspartate <=> AMP + Diphosphate + N-(L-Arginino)succinate (R01954, EC 6.3.4.5). Catalysed by argininosuccinate synthase: BES08_08965.
3. N-(L-Arginino)succinate <=> L-Arginine + Fumarate. N-(L-Arginino)succinate <=> Fumarate + L-Arginine (R01086, EC 4.3.2.1). Catalysed by argininosuccinate lyase: BES08_15645.

[Reaction sequence 54]
1. D-Fructose 6-phosphate <=> D-Mannose 6-phosphate. D-Mannose 6-phosphate <=> D-Fructose 6-phosphate (R00772, EC 5.3.1.8). Catalysed by mannose-6-phosphate isomerase: BES08_08810.
2. D-Mannose 6-phosphate <=> D-Mannose 1-phosphate (R01818, EC 5.4.2.8). Catalysed by phosphomannomutase: BES08_15435.

This pathway is Metabolic pathways - Novosphingobium resinovorum.
KEGG pathway nre01100
